Propanoate metabolism in Clostridium culturomicsense CL 6
Subsystem of AGORA2 Clostridium culturomicsense CL 6, a genome-scale metabolic model of Clostridium culturomicsense CL 6, version 2.01. It holds 3 reactions and 5 genes.

1. 2-Oxobutanoate formate lyase, EC 2.3.1.54
   2-Oxobutanoate + CoA => Formate + Propanoyl-CoA  (cytosol)
   Genes: Clostridium_culturomicsense_CL_6.RAST.CDS.2993 or Clostridium_culturomicsense_CL_6.RAST.CDS.2020 or Clostridium_culturomicsense_CL_6.RAST.CDS.552
   MetaNetX MNXR3938

2. Phosphate acetyltransferase, EC 2.3.1.8
   phosphate + Propanoyl-CoA => CoA + Propanoyl phosphate  (cytosol)
   Genes: Clostridium_culturomicsense_CL_6.RAST.CDS.735
   MetaNetX MNXR4501

3. Propionate kinase, EC 2.7.2.1
   ADP + Propanoyl phosphate <=> ATP + Propionate  (cytosol)
   Genes: Clostridium_culturomicsense_CL_6.RAST.CDS.736
   MetaNetX MNXR4375